A KEGG organism pathway
Organism: Mycobacterium tuberculosis RGTB327 (Prokaryotes > Bacteria > Actinomycetota > Mycobacterium)
The steps and any description are KEGG's general ones. This genome's genes are matched to them by orthology.

Genes
- MRGA327_15080: ribonuclease [K08300; EC 3.1.26.12]
- eno (MRGA327_06415): enolase [K01689; EC 4.2.1.11]
- MRGA327_07865: cold shock deaD-box protein A deaD [K05592; EC 5.6.2.7]
- MRGA327_08130: transcription termination factor Rho [K03628]
- MRGA327_16880: hypothetical protein [K12574; EC 3.1.-.-]
- dnaK (MRGA327_02205): molecular chaperone DnaK [K04043]
- groEL (MRGA327_02790): chaperonin GroEL [K04077; EC 5.6.1.7]
- MRGA327_18350: polyphosphate kinase [K00937; EC 2.7.4.1]
- MRGA327_19890: transcriptional regulator PVDS (RNA polymerase sigma factor) [K22468; EC 2.7.4.34]

Name of this pathway: RNA degradation - Mycobacterium tuberculosis RGTB327
KEGG pathway mtg03018
Class: Genetic Information Processing > Folding, sorting and degradation
